One subsystem of AGORA2 Escherichia coli 88 1042, a genome-scale metabolic model of Escherichia coli 88 1042, version 2.01: 33 reactions and 36 genes.

1. 3-hydroxycinnamate hydroxylase, EC 1.14.13.-
   3-hydroxycinnamic acid + H+ + NADH + O2 → 2,3-dihydroxicinnamic acid + H2O + NAD+  (cytosol)
   Genes: EC881042_RS22170

2. 2,3-dihydroxycinnamate 1,2-dioxygenase, EC 1.13.11.16
   2,3-dihydroxicinnamic acid + O2 → H+ + 2-hydroxy-6-ketononatrienedioate  (cytosol)
   Genes: EC881042_RS22165

3. 2-hydroxy-6-ketononotrienedioate hydrolase, EC 3.7.1.14
   H2O + 2-hydroxy-6-ketononatrienedioate → Fumarate + H+ + 2-Oxopent-4-enoate  (cytosol)
   Genes: EC881042_RS22160

4. 2-oxopent-4-enoate hydratase, EC 4.2.1.80
   H2O + 2-Oxopent-4-enoate → 4-Hydroxy-2-oxopentanoate  (cytosol)
   Genes: WP_000160723.1 or EC881042_RS22155

5. 4-hydroxy-2-oxopentanoate aldolase, EC 4.1.3.39
   4-Hydroxy-2-oxopentanoate → Acetaldehyde + Pyruvate  (cytosol)
   Genes: (EC881042_RS22145 or WP_001013510.1) or (WP_001013510.1 or EC881042_RS22145)

6. 3-(3-hydroxy-phenyl)propionate hydroxylase, EC 1.14.13.-
   3-(3-hydroxy-phenyl)propionate + H+ + NADH + O2 → 3-(2,3-Dihydroxyphenyl)propanoate + H2O + NAD+  (cytosol)
   Genes: EC881042_RS22170

7. 2,3-dihydroxypheylpropionate 1,2-dioxygenase, EC 1.13.11.16
   3-(2,3-Dihydroxyphenyl)propanoate + O2 → H+ + 2-Hydroxy-6-oxonona-2,4-diene-1,9-dioate  (cytosol)
   Genes: EC881042_RS22165

8. 2-hydroxy-6-ketonona-2,4-dienedioic acid hydrolase, EC 3.7.1.-
   H2O + 2-Hydroxy-6-oxonona-2,4-diene-1,9-dioate → H+ + 2-Oxopent-4-enoate + Succinate  (cytosol)
   Genes: EC881042_RS22160

9. 3-deoxy-D-arabino-heptulosonate 7-phosphate synthetase, EC 4.1.2.15
   D-Erythrose 4-phosphate + H2O + Phosphoenolpyruvate → 2-Dehydro-3-deoxy-D-arabino-heptonate 7-phosphate + phosphate  (cytosol)
   Genes: unknown gene and (EC881042_RS08525 or EC881042_RS20200 or EC881042_RS13440) and unknown gene

10. 3-dehydroquinate synthase, EC 4.2.3.4
   2-Dehydro-3-deoxy-D-arabino-heptonate 7-phosphate → 3-Dehydroquinate + phosphate  (cytosol)
   Genes: EC881042_RS04910 or WP_000439863.1

11. 3-dehydroquinate dehydratase, irreversible, EC 4.2.1.10
   3-Dehydroquinate → 3-Dehydroshikimate + H2O  (cytosol)
   Genes: EC881042_RS13505

12. shikimate dehydrogenase, EC 1.1.1.25
   3-Dehydroshikimate + H+ + NADPH ⇌ NADP+ + Shikimate  (cytosol)
   Genes: EC881042_RS05330 or EC881042_RS13510 or WP_000451254.1 or WP_000383479.1

13. shikimate:NAD+ 3-oxidoreductase
   NAD+ + Shikimate ⇌ 3-Dehydroshikimate + H+ + NADH  (cytosol)
   Genes: WP_000383479.1

14. shikimate kinase, EC 2.7.1.71
   ATP + Shikimate → ADP + H+ + Shikimate 5-phosphate  (cytosol)
   Genes: 1005398.3.4187_1.peg

15. 3-phosphoshikimate 1-carboxyvinyltransferase, EC 2.5.1.19
   Phosphoenolpyruvate + Shikimate 5-phosphate ⇌ 5-O-(1-Carboxyvinyl)-3-phosphoshikimate + phosphate  (cytosol)
   Genes: 1005398.3.1162_6.peg

16. chorismate synthase, EC 4.2.3.5
   5-O-(1-Carboxyvinyl)-3-phosphoshikimate → chorismate + phosphate  (cytosol)
   Genes: 1005398.3.3083.peg

17. chorismate mutase, EC 5.4.99.5
   chorismate → Prephenate  (cytosol)
   Genes: 1005398.3.3392_10_13.peg or 1005398.3.3393_10_23.peg

18. L-arogenate aminotransferase
   L-Arogenate + 2-Oxoglutarate ⇌ L-glutamate + Prephenate  (cytosol)
   Genes: EC881042_RS06265 or WP_001303670.1

19. Phenylalanine Transaminase, EC 2.6.1.1, 2.6.1.42, 2.6.1.5, 2.6.1.57, 2.6.1.58, 2.6.1.9
   2-Oxoglutarate + L-phenylalanine ⇌ L-glutamate + keto-phenylpyruvate  (cytosol)
   Genes: 1005398.3.1182_16_21.peg or 1005398.3.1182_16_21.peg or 1005398.3.2729_20.peg or 1005398.3.4978_16.peg

20. L-arogenate:2-oxoglutarate aminotransferase, EC 2.6.1.57
   L-Arogenate + Oxaloacetate ⇌ L-aspartate + Prephenate  (cytosol)
   Genes: 1005398.3.1182_16_21.peg or 1005398.3.1182_16_21.peg or 1005398.3.2729_20.peg or 1005398.3.4978_16.peg

21. prephenate dehydratase, EC 4.2.1.51
   H+ + Prephenate → CO2 + H2O + keto-phenylpyruvate  (cytosol)
   Genes: 1005398.3.3392_10_13.peg

22. L-quinate:NADP+ 3-oxidoreductase
   NADP+ + Quinate ⇌ 3-Dehydroquinate + H+ + NADPH  (cytosol)
   Genes: WP_000383479.1

23. Quinate:NAD+ 5-oxidoreductase
   NAD+ + Quinate ⇌ 3-Dehydroquinate + H+ + NADH  (cytosol)
   Genes: WP_000383479.1

24. Melilotate 3-monooxygenase, EC 1.14.13.4
   H+ + Melilotate + NADH + O2 → 3-(2,3-Dihydroxyphenyl)propanoate + H2O + NAD+  (cytosol)
   Genes: EC881042_RS22170

25. Phenylacetate Coenzyme A Ligase, EC 6.2.1.30
   ATP + CoA + phenylacetate → AMP + phenylacetyl-CoA(4-) + Diphosphate  (cytosol)

26. predicted multicomponent oxygenase/reductase subunit for phenylacetic acid degradation, EC 1.14.13.149
   H2O + O2 + phenylacetyl-CoA(4-) → cis-dihydrodiol derivative of phenylacetyl-CoA  (cytosol)

27. Beta-ketoadipyl-CoA thiolase, EC 2.3.1.16
   CoA + cis-dihydrodiol derivative of phenylacetyl-CoA + H2O → Acetyl-CoA + 3-hydroxyadipyl-CoA  (cytosol)

28. L-Phenylalanine Carboxy-Lyase, EC 4.1.1.28, 4.1.1.53
   H+ + L-phenylalanine → CO2 + 2-phenylethanamine  (cytosol)
   Genes: EC881042_RS01705 or WP_001005582.1

29. Phenylpropanoate Dioxygenase, EC 1.14.12.19
   H+ + NADH + O2 + Phenylpropanoate → cis-3-(3-carboxyethyl)-3,5-cyclohexadiene-1,2-diol + NAD+  (cytosol)
   Genes: EC881042_RS08805 or EC881042_RS08800 or (EC881042_RS08785 and EC881042_RS08795)

30. 2,3-dihydroxyphenylpropionate dehydrogenase, EC 1.3.1.87
   cis-3-(3-carboxyethyl)-3,5-cyclohexadiene-1,2-diol + NAD+ → 3-(2,3-Dihydroxyphenyl)propanoate + H+ + NADH  (cytosol)
   Genes: EC881042_RS08790

31. L-Phenylalanine ammonia-lyase
   L-phenylalanine ⇌ trans-Cinnamate + Ammonium  (cytosol)
   Genes: EC881042_RS28555 or WP_001301840.1

32. Cinnamate dioxygenase, EC 1.14.12.19, 1.14.12.-
   trans-Cinnamate + H+ + NADH + O2 → cis-3-(3-carboxyethenyl)-3,5-cyclohexadiene-1,2-diol + NAD+  (cytosol)
   Genes: EC881042_RS08805 or EC881042_RS08800

33. 2,3-dihydroxycinnamate dehydrogenase, EC 1.3.1.87
   cis-3-(3-carboxyethenyl)-3,5-cyclohexadiene-1,2-diol + NAD+ → 2,3-dihydroxicinnamic acid + H+ + NADH  (cytosol)
   Genes: EC881042_RS08790

Subsystem: Phenylalanine metabolism